AGORA2 Bacteroides salyersiae ERR1022329: Inositol phosphate metabolism
Organism: Bacteroides salyersiae ERR1022329
4 reactions and 2 genes.

1. Myo-inositol-1-phosphate isomerase (MI1PI), EC 5.5.1.4
   1D-myo-inositol 1-phosphate(2-) ⇌ D-Glucose 6-phosphate  (cytosol)
   Genes: ERR1022329.contigs.RAST.CDS.3087

2. Myo-Inositol 1-Phosphatase (MI1PP), EC 3.1.3.25
   H2O + 1D-myo-inositol 1-phosphate(2-) → myo-inositol + phosphate  (cytosol)
   Genes: ERR1022329.contigs.RAST.CDS.2213

3. Myo-Inositol 3-Phosphatase (MI3PP), EC 3.1.3.25
   H2O + 1D-myo-inositol 3-phosphate(2-) → myo-inositol + phosphate  (cytosol)
   Genes: ERR1022329.contigs.RAST.CDS.2213

4. Myo-Inositol 4-Phosphatase (MI4PP), EC 3.1.3.25
   H2O + 1D-myo-inositol 4-phosphate(2-) → myo-inositol + phosphate  (cytosol)
   Genes: ERR1022329.contigs.RAST.CDS.2213

Genes: ERR1022329.contigs.RAST.CDS.3087, ERR1022329.contigs.RAST.CDS.2213